Terpenoid backbone biosynthesis in Saccharomyces cerevisiae S288C
Subsystem of Model Exported from COBRA Toolbox (hongzhonglu/yeast_GEM_multi_omics_analysis), a genome-scale metabolic model of Saccharomyces cerevisiae S288C. It holds 28 reactions and 10 genes.

1. cis-prenyltransferase step 01 (r_0281)
   farnesyl diphosphate + isopentenyl diphosphate => diphosphate + geranylgeranyl diphosphate  (cytoplasm)
   Genes: RER2 or SRT1

2. cis-prenyltransferase step 02 (r_0282)
   geranylgeranyl diphosphate + isopentenyl diphosphate => diphosphate + pentaprenyl diphosphate  (cytoplasm)
   Genes: RER2 or SRT1

3. cis-prenyltransferase step 03 (r_0283)
   isopentenyl diphosphate + pentaprenyl diphosphate => diphosphate + hexaprenyl diphosphate  (cytoplasm)
   Genes: RER2 or SRT1

4. cis-prenyltransferase step 04 (r_0284)
   hexaprenyl diphosphate + isopentenyl diphosphate => diphosphate + heptaprenyl diphosphate  (cytoplasm)
   Genes: RER2 or SRT1

5. cis-prenyltransferase step 05 (r_0285)
   heptaprenyl diphosphate + isopentenyl diphosphate => diphosphate + octaprenyl diphosphate  (cytoplasm)
   Genes: RER2 or SRT1

6. cis-prenyltransferase step 06 (r_0286)
   isopentenyl diphosphate + octaprenyl diphosphate => diphosphate + nonaprenyl diphosphate  (cytoplasm)
   Genes: RER2 or SRT1

7. cis-prenyltransferase step 07 (r_0287)
   isopentenyl diphosphate + nonaprenyl diphosphate => decaprenyl diphosphate + diphosphate  (cytoplasm)
   Genes: RER2 or SRT1

8. cis-prenyltransferase step 08 (r_0288)
   decaprenyl diphosphate + isopentenyl diphosphate => diphosphate + undecaprenyl diphosphate  (cytoplasm)
   Genes: RER2 or SRT1

9. cis-prenyltransferase step 09 (r_0289)
   isopentenyl diphosphate + undecaprenyl diphosphate => diphosphate + dodecaprenyl diphosphate  (cytoplasm)
   Genes: RER2 or SRT1

10. cis-prenyltransferase step 10 (r_0290)
   dodecaprenyl diphosphate + isopentenyl diphosphate => diphosphate + tridecaprenyl diphosphate  (cytoplasm)
   Genes: RER2 or SRT1

11. cis-prenyltransferase step 11 (r_0291)
   isopentenyl diphosphate + tridecaprenyl diphosphate => diphosphate + tetradecaprenyl diphosphate  (cytoplasm)
   Genes: RER2 or SRT1

12. cis-prenyltransferase step 12 (r_0292)
   isopentenyl diphosphate + tetradecaprenyl diphosphate => diphosphate + pentadecaprenyl diphosphate  (cytoplasm)
   Genes: RER2 or SRT1

13. cis-prenyltransferase step 13 (r_0293)
   isopentenyl diphosphate + pentadecaprenyl diphosphate => diphosphate + hexadecaprenyl diphosphate  (cytoplasm)
   Genes: RER2 or SRT1

14. cis-prenyltransferase step 14 (r_0294)
   hexadecaprenyl diphosphate + isopentenyl diphosphate <=> diphosphate + heptadecaprenyl diphosphate  (cytoplasm)
   Genes: RER2 or SRT1

15. cis-prenyltransferase step 15 (r_0295)
   heptadecaprenyl diphosphate + isopentenyl diphosphate <=> diphosphate + octadecaprenyl diphosphate  (cytoplasm)
   Genes: RER2 or SRT1

16. cis-prenyltransferase step 16 (r_0296)
   isopentenyl diphosphate + octadecaprenyl diphosphate => diphosphate + nonadecaprenyl diphosphate  (cytoplasm)
   Genes: RER2 or SRT1

17. cis-prenyltransferase step 17 (r_0297)
   isopentenyl diphosphate + nonadecaprenyl diphosphate => diphosphate + icosaprenyl diphosphate  (cytoplasm)
   Genes: RER2 or SRT1

18. cis-prenyltransferase step 18 (r_0298)
   icosaprenyl diphosphate + isopentenyl diphosphate => diphosphate + henicosaprenyl diphosphate  (cytoplasm)
   Genes: RER2 or SRT1

19. cis-prenyltransferase step 19 (r_0299)
   henicosaprenyl diphosphate + isopentenyl diphosphate => diphosphate + docosaprenyl diphosphate  (cytoplasm)
   Genes: RER2 or SRT1

20. hydroxymethylglutaryl CoA synthase (r_0559)
   acetoacetyl-CoA + acetyl-CoA + H2O => 3-hydroxy-3-methylglutaryl-CoA + CoA + H+  (cytoplasm)
   Genes: ERG13
   Note: alternative MetaNetX ID MNXR100660 (PR #220)

21. hydroxymethylglutaryl CoA reductase (r_0558)
   3-hydroxy-3-methylglutaryl-CoA + 2 H+ + 2 NADPH => (R)-mevalonate + CoA + 2 NADP(+)  (cytoplasm)
   Genes: HMG2 or HMG1
   Note: alternative MetaNetX ID MNXR100659 (PR #220)

22. mevalonate kinase (ctp) (r_0736)
   (R)-mevalonate + CTP => (R)-5-phosphomevalonic acid + CDP + H+  (cytoplasm)
   Genes: ERG12

23. phosphomevalonate kinase (r_0904)
   (R)-5-phosphomevalonic acid + ATP => (R)-5-diphosphomevalonic acid + ADP  (cytoplasm)
   Genes: ERG8

24. mevalonate pyrophoshate decarboxylase (r_0739)
   (R)-5-diphosphomevalonic acid + ATP => ADP + CO2 + isopentenyl diphosphate + phosphate  (cytoplasm)
   Genes: MVD1

25. dimethylallyltranstransferase (r_0355)
   isopentenyl diphosphate + prenyl diphosphate(3-) => diphosphate + geranyl diphosphate  (cytoplasm)
   Genes: ERG20

26. geranyltranstransferase (r_0462)
   geranyl diphosphate + isopentenyl diphosphate => farnesyl diphosphate + diphosphate  (cytoplasm)
   Genes: ERG20

27. isopentenyl-diphosphate D-isomerase (r_0667)
   isopentenyl diphosphate <=> prenyl diphosphate(3-)  (cytoplasm)
   Genes: IDI1

28. hydroxymethylglutaryl CoA synthase (r_0560)
   acetoacetyl-CoA + acetyl-CoA + H2O => 3-hydroxy-3-methylglutaryl-CoA + CoA + H+  (cytoplasm)
   Genes: ERG13